Isoquinoline alkaloid biosynthesis in Helicobacter pylori 2017
Subsystem of Path2Models BMID000000142361, a genome-scale metabolic model of Helicobacter pylori 2017. It holds 2 reactions and 1 gene.
The model assigns no subsystems; reactions are grouped by the KEGG pathway of their KEGG reaction, so a group may be only a fragment of its pathway. Arrows are two-way because the pipeline did not curate directions.

1. L-tyrosine:2-oxoglutarate aminotransferase, EC 2.6.1.1, 2.6.1.5, 2.6.1.57, 2.6.1.9
   2-oxoglutarate + L-tyrosine zwitterion <=> 3-(4-hydroxyphenyl)pyruvate + L-glutamate  (intracellular)
   Genes: hp2017_0660

2. L-Tyrosine:oxygen oxidoreductase (deaminating), EC 1.4.3.2
   H(+) + H2O + dioxygen + L-tyrosine zwitterion <=> H(+) + NH4(+) + 3-(4-hydroxyphenyl)pyruvate + hydrogen peroxide  (intracellular)
   Genes: hp2017_0660